lane122s000601_bin.6.o (franciscozorrilla/soil_auxo): Alternate Carbon Metabolism
Organism: an organism or community that the file does not name
64 reactions and 42 genes.
The model file names no subsystems; reactions are grouped by the subsystem or pathway that their identifiers have in BiGG, VMH, KEGG or MetaCyc, so a group may be only a fragment of its pathway.

1. 1,3-propanediol dehydrogenase
   3-Hydroxypropanal + H+ + Nicotinamide adenine dinucleotide phosphate - reduced <-> 1,3-Propanediol + Nicotinamide adenine dinucleotide phosphate  (cytosol)

2. Arbutin 6-phosphate glucohydrolase, EC 3.2.1.86
   Arbutin 6-phosphate + H2O -> D-Glucose 6-phosphate + Hydroquinone  (cytosol)
   Genes: k141_365026_flag_1_multi_3_0000_len_4320_2
   MetaNetX MNXR95165

3. N-acetylmuramate 6-phosphate hydrolase, EC 4.2.1.126
   N-acetylmuramate 6-phosphate + H2O -> N-Acetyl-D-glucosamine 6-phosphate + D-Lactate  (cytosol)
   Rhea 26410, 26411; KEGG R08555; MetaNetX MNXR95273

4. Alcohol dehydrogenase (methanol), EC 1.1.1.244
   Methanol + Nicotinamide adenine dinucleotide <-> Formaldehyde + H+ + Nicotinamide adenine dinucleotide - reduced  (cytosol)
   Genes: k141_384466_flag_1_multi_4_0000_len_7788_5
   Rhea 19401, 19402; KEGG R00605; MetaNetX MNXR95708

5. Alcohol dehydrogenase (glycerol), EC 1.1.1.21, 1.1.1.72
   D-Glyceraldehyde + H+ + Nicotinamide adenine dinucleotide - reduced <-> Glycerol + Nicotinamide adenine dinucleotide  (cytosol)
   Genes: k141_299774_flag_1_multi_2_0000_len_2161_1 or k141_384466_flag_1_multi_4_0000_len_7788_5
   Rhea 30027, 30028; KEGG R01036; MetaNetX MNXR95709

6. Glycerol kinase, EC 2.7.1.30
   ATP + Glycerol -> ADP + Glycerol 3-phosphate + H+  (cytosol)
   Genes: k141_244569_flag_1_multi_3_0000_len_2939_1 or k141_244569_flag_1_multi_3_0000_len_2939_2
   Rhea 21644, 21645; KEGG R00847; MetaNetX MNXR100348

7. Glycerol-3-phosphate dehydrogenase (NADP), EC 1.1.1.94
   Glycerol 3-phosphate + Nicotinamide adenine dinucleotide phosphate <-> Dihydroxyacetone phosphate + H+ + Nicotinamide adenine dinucleotide phosphate - reduced  (cytosol)
   Genes: k141_435749_flag_1_multi_2_0000_len_1543_1
   Rhea 11096, 11097; KEGG R00844; MetaNetX MNXR99877

8. Alkaline phosphatase, EC 3.1.3.1, 3.1.3.2
   Dihydroxyacetone phosphate + H2O -> Dihydroxyacetone + Phosphate  (cytosol)
   Genes: k141_185905_flag_1_multi_3_0000_len_3276_1
   Rhea 51728, 51729; KEGG R01010; MetaNetX MNXR95764

9. Dihydroxyacetone phosphotransferase, EC 2.7.1.121
   Dihydroxyacetone + Phosphoenolpyruvate -> Dihydroxyacetone phosphate + Pyruvate  (cytosol)
   Genes: k141_181745_flag_1_multi_3_9945_len_2887_1 and k141_232565_flag_1_multi_3_0000_len_4162_2
   Rhea 18381, 18382; KEGG R01012; MetaNetX MNXR97364

10. Methylisocitrate lyase, EC 4.1.3.30
   Methylisocitrate <-> Pyruvate + Succinate  (cytosol)
   Genes: k141_321856_flag_1_multi_4_0000_len_6433_2
   Rhea 16809, 16810; KEGG R00409; MetaNetX MNXR101415

11. 3-oxoacid CoA-transferase (Succinyl-CoA: 3-methylbutanoate)
   3-Methylbutanoic acid + Succinyl-CoA <-> Isovaleryl-CoA + Succinate  (cytosol)
   Genes: k141_393670_flag_1_multi_4_0000_len_4031_2
   MetaNetX MNXR102149

12. 3-Methylbutanoyl-CoA:(acceptor) 2,3-oxidoreductase, EC 1.3.8.4, 1.3.8.7, 1.3.99.10
   Flavin adenine dinucleotide oxidized + Isovaleryl-CoA <-> 3-Methylbut-2-enoyl-CoA + Flavin adenine dinucleotide reduced  (cytosol)
   Genes: k141_27675_flag_1_multi_2_9253_len_7187_2
   Rhea 12276, 12277; KEGG R04095; MetaNetX MNXR95318

13. Propanoyl-CoA: succinate CoA-transferase, EC 2.8.3.1
   Propanoyl-CoA + Succinate -> Propionate (n-C3:0) + Succinyl-CoA  (cytosol)
   Genes: k141_393670_flag_1_multi_4_0000_len_4031_2
   MetaNetX MNXR103103

14. Acetate-CoA ligase (ADP-forming), EC 6.2.1.13
   ATP + Coenzyme A + Propionate (n-C3:0) -> ADP + Phosphate + Propanoyl-CoA  (cytosol)
   Genes: k141_551544_flag_1_multi_2_0000_len_2954_2
   MetaNetX MNXR95221

15. 2-methylcitrate synthase, EC 2.3.3.5
   H2O + Oxaloacetate + Propanoyl-CoA -> 2-Methylcitrate + Coenzyme A + H+  (cytosol)
   Rhea 23780, 23781; KEGG R00931; MetaNetX MNXR101417

16. Phosphate acetyltransferase, EC 2.3.1.222, 2.3.1.8
   Phosphate + Propanoyl-CoA -> Coenzyme A + Propanoyl phosphate  (cytosol)
   Rhea 28046, 28047; KEGG R00921; MetaNetX MNXR102416

17. Propionate kinase, EC 2.7.2.15
   ADP + Propanoyl phosphate <-> ATP + Propionate (n-C3:0)  (cytosol)
   MetaNetX MNXR95897

18. Methylmalonyl-CoA mutase
   Succinyl-CoA -> (S)-Methylmalonyl-CoA  (cytosol)
   Genes: k141_612644_flag_1_multi_3_0000_len_9603_8
   MetaNetX MNXR101660

19. Methylmalonyl-CoA decarboxylase, EC 4.1.1.41, 4.1.1.9
   H+ + (S)-Methylmalonyl-CoA -> CO2 + Propanoyl-CoA  (cytosol)
   Rhea 21396, 21397; KEGG R00923; MetaNetX MNXR101656

20. Methylmalonyl-CoA epimerase, EC 5.1.99.1
   (R)-Methylmalonyl-CoA <-> (S)-Methylmalonyl-CoA  (cytosol)
   Genes: k141_177587_flag_1_multi_3_0000_len_2340_2
   Rhea 20553, 20554; KEGG R02765; MetaNetX MNXR101657

21. Methylmalonyl-CoA mutase, EC 5.4.99.2
   Succinyl-CoA -> (R)-Methylmalonyl-CoA  (cytosol)
   Genes: k141_612644_flag_1_multi_3_0000_len_9603_8
   Rhea 22888, 22889; KEGG R00833; MetaNetX MNXR101661

22. Alcohol dehydrogenase (butanol), EC 1.1.1.-
   Butanol + Nicotinamide adenine dinucleotide <-> Butanal + H+ + Nicotinamide adenine dinucleotide - reduced  (cytosol)
   Genes: k141_384466_flag_1_multi_4_0000_len_7788_5
   Rhea 33199, 33200; KEGG R03544; MetaNetX MNXR95728

23. Aldehyde dehydrogenase (butanal, NAD)
   Butanal + H2O + Nicotinamide adenine dinucleotide -> Butyrate (n-C4:0) + 2 H+ + Nicotinamide adenine dinucleotide - reduced  (cytosol)
   Genes: k141_243575_flag_1_multi_3_0000_len_5041_4
   MetaNetX MNXR95755

24. Acetyl-CoA:butyrate-CoA transferase, EC 2.8.3.8
   Acetyl-CoA + Butyrate (n-C4:0) -> Acetate + Butanoyl-CoA  (cytosol)
   MetaNetX MNXR96217

25. Aldehyde dehydrogenase (phenylacetaldehyde, NAD), EC 1.2.1.39, 1.2.1.5
   H2O + Nicotinamide adenine dinucleotide + Phenylacetaldehyde <-> 2 H+ + Nicotinamide adenine dinucleotide - reduced + Phenylacetic acid  (cytosol)
   Genes: k141_243575_flag_1_multi_3_0000_len_5041_4
   Rhea 21392, 21393; KEGG R02536; MetaNetX MNXR95743

26. Aldehyde dehydrogenase (acetaldehyde, NAD), EC 1.2.1.3, 1.2.1.5
   Acetaldehyde + H2O + Nicotinamide adenine dinucleotide -> Acetate + 2 H+ + Nicotinamide adenine dinucleotide - reduced  (cytosol)
   Genes: k141_243575_flag_1_multi_3_0000_len_5041_4
   Rhea 25294, 25295; KEGG R00710; MetaNetX MNXR95749

27. 6-phospho-beta-glucosidase
   6-Phospho-beta-D-glucosyl-(1,4)-D-glucose + H2O -> D-Glucose 6-phosphate + D-Glucose  (cytosol)
   Genes: k141_365026_flag_1_multi_3_0000_len_4320_2
   MetaNetX MNXR96242

28. 3,5-cyclic-nucleotide phosphodiesterase
   Cyclic diguanosine monophosphate + H2O -> 5-Phosphoguanylyl(3->5)guanosine + H+  (cytosol)
   Genes: k141_130663_flag_1_multi_3_0000_len_8161_2 or k141_219887_flag_1_multi_3_0000_len_2093_1 or k141_355126_flag_1_multi_3_0000_len_1693_2 or k141_637735_flag_1_multi_3_0000_len_1785_1
   MetaNetX MNXR96524

29. Diacetylchitobiose-6-phosphate hydrolase
   Diacetylchitobiose-6-phosphate + H2O -> N-Acetyl-D-glucosamine 6-phosphate + N-Acetyl-D-glucosamine  (cytosol)
   MetaNetX MNXR96671

30. D-fructose 1-phosphate phosphatase
   D-Fructose 1-phosphate + H2O -> D-Fructose + Phosphate  (cytosol)

31. Hexokinase (D-fructose:ATP), EC 2.7.1.1, 2.7.1.4
   ATP + D-Fructose -> ADP + D-Fructose 6-phosphate + H+  (cytosol)
   Genes: k141_23417_flag_1_multi_3_0000_len_1586_2 or k141_316269_flag_1_multi_1_0000_len_1736_1
   KEGG R00867; MetaNetX MNXR100614

32. Mannitol-1-phosphate 5-dehydrogenase, EC 1.1.1.17
   D-Mannitol 1-phosphate + Nicotinamide adenine dinucleotide <-> D-Fructose 6-phosphate + H+ + Nicotinamide adenine dinucleotide - reduced  (cytosol)
   Rhea 19661, 19662; KEGG R02703; MetaNetX MNXR101311

33. Mannose-6-phosphate isomerase, EC 5.3.1.8
   D-Mannose 6-phosphate <-> D-Fructose 6-phosphate  (cytosol)
   Genes: k141_394308_flag_1_multi_6_0000_len_1895_2
   KEGG R01819; MetaNetX MNXR101382

34. Glycerol-2-phosphate phosphatase, EC 3.1.3.19
   Glycerol 2-phosphate + H2O -> Glycerol + Phosphate  (cytosol)
   Genes: k141_536226_flag_1_multi_4_0000_len_4543_7
   Rhea 13105, 13106; KEGG R01043; MetaNetX MNXR99852

35. Galactokinase, EC 2.7.1.6
   ATP + D-Galactose <-> ADP + Alpha-D-Galactose 1-phosphate + H+  (cytosol)
   Rhea 13553, 13554; KEGG R01092; MetaNetX MNXR99985

36. Acetyl-CoA:hexanoate-CoA transferase, EC 2.8.3.8
   Acetyl-CoA + Hexanoate (n-C6:0) -> Acetate + Hexanoyl-CoA (n-C6:0CoA)  (cytosol)
   MetaNetX MNXR100751

37. Myo-Inositol:oxygen oxidoreductase, EC 1.13.99.1
   Myo-Inositol + O2 <-> D-Glucuronate + H2O + H+  (cytosol)
   Rhea 23696, 23697; KEGG R01184; MetaNetX MNXR100839

38. Lactaldehyde dehydrogenase, EC 1.2.1.22
   H2O + L-Lactaldehyde + Nicotinamide adenine dinucleotide -> 2 H+ + L-Lactate + Nicotinamide adenine dinucleotide - reduced  (cytosol)
   Genes: k141_243575_flag_1_multi_3_0000_len_5041_4
   Rhea 14277, 14278; KEGG R01446; MetaNetX MNXR101018

39. Lacaldehyde reductase (S-propane-1,2-diol forming), EC 1.1.1.77
   H+ + L-Lactaldehyde + Nicotinamide adenine dinucleotide - reduced <-> (S)-Propane-1,2-diol + Nicotinamide adenine dinucleotide  (cytosol)
   Genes: k141_384466_flag_1_multi_4_0000_len_7788_5
   Rhea 15933, 15934; KEGG R02258; MetaNetX MNXR95714

40. Phosphomannomutase, EC 5.4.2.8
   D-Mannose 1-phosphate <-> D-Mannose 6-phosphate  (cytosol)
   Genes: k141_14465_flag_1_multi_2_0000_len_2740_3
   Rhea 11140, 11141; KEGG R01818; MetaNetX MNXR101729

41. Ribose 5-phosphate phosphatase
   H2O + Alpha-D-Ribose 5-phosphate -> Phosphate + D-Ribose  (periplasm)
   MetaNetX MNXR103410

42. Sucrose hydrolyzing enzyme, EC 2.4.1.10, 2.4.1.4, 2.4.1.9, 3.2.1.10, 3.2.1.20, 3.2.1.26, 3.2.1.48
   H2O + Sucrose -> D-Fructose + D-Glucose  (cytosol)
   Genes: k141_232048_flag_1_multi_2_0000_len_5125_4
   KEGG R00801, R06087; MetaNetX MNXR104638

43. Taurine dioxygenase, EC 1.14.11.17
   2-Oxoglutarate + O2 + Taurine -> Aminoacetaldehyde + CO2 + H+ + Sulfite + Succinate  (cytosol)
   Genes: k141_600765_flag_1_multi_5_0000_len_4821_4
   Rhea 15909, 15910; KEGG R05320; MetaNetX MNXR104730

44. Trehalose-6-phosphate hydrolase, EC 3.2.1.122, 3.2.1.93
   H2O + Alpha,alpha'-Trehalose 6-phosphate -> D-Glucose 6-phosphate + D-Glucose  (cytosol)
   Genes: k141_232048_flag_1_multi_2_0000_len_5125_4
   Rhea 23008, 23009; KEGG R00837, R06113; MetaNetX MNXR104925

45. Alpha,alpha-trehalase, EC 3.2.1.28
   H2O + Trehalose -> 2 D-Glucose  (cytosol)
   Genes: k141_589336_flag_1_multi_3_0000_len_1709_1
   Rhea 20868, 20869; KEGG R00010, R06103; MetaNetX MNXR95163

46. Alpha,alpha-trehalase (periplasm), EC 3.2.1.28
   H2O + Trehalose -> 2 D-Glucose  (periplasm)
   Genes: k141_589336_flag_1_multi_3_0000_len_1709_1
   Rhea 20868, 20869; KEGG R00010, R06103; MetaNetX MNXR95163

47. UDPglucose 4-epimerase, EC 5.1.3.2
   UDPglucose <-> UDPgalactose  (cytosol)
   Genes: k141_167132_flag_1_multi_4_0000_len_2406_2 or k141_50993_flag_1_multi_4_0000_len_4099_3 or k141_76213_flag_1_multi_2_0000_len_1760_1
   Rhea 22168, 22169; KEGG R00291; MetaNetX MNXR143428

48. Uridine hydrolase, EC 3.2.2.3
   H2O + Uridine -> D-Ribose + Uracil  (cytosol)
   Rhea 15577, 15578; KEGG R01080; MetaNetX MNXR105161

49. Ribokinase, EC 2.7.1.15
   ATP + D-Ribose -> ADP + H+ + Alpha-D-Ribose 5-phosphate  (cytosol)
   Genes: k141_243669_flag_1_multi_4_0000_len_3203_2 or k141_461779_flag_1_multi_3_0000_len_4530_5
   MetaNetX MNXR103431

50. Acyl-CoA dehydrogenase (pentanoyl-CoA)
   Flavin adenine dinucleotide oxidized + Pentanoyl-CoA <-> Flavin adenine dinucleotide reduced + Pent-2-enoyl-CoA  (cytosol)
   Genes: k141_212733_flag_1_multi_3_0000_len_9587_7 or k141_24666_flag_1_multi_3_0000_len_3088_1 or k141_271288_flag_1_multi_2_0000_len_3534_4 or k141_312924_flag_1_multi_3_0000_len_2142_1 or k141_388997_flag_1_multi_2_0000_len_2094_2
   Rhea 43456, 43457; MetaNetX MNXR105196

51. Xylose isomerase, EC 5.3.1.5
   D-Xylose <-> D-Xylulose  (cytosol)
   Rhea 22816, 22817; KEGG R01432; MetaNetX MNXR105253

52. Xylulokinase, EC 2.7.1.17
   ATP + D-Xylulose -> ADP + H+ + D-Xylulose 5-phosphate  (cytosol)
   Genes: k141_198533_flag_1_multi_2_0000_len_2869_2
   Rhea 10964, 10965; KEGG R01639; MetaNetX MNXR105255

53. 5-dehydro-D-gluconate reductase, EC 1.1.1.69
   5-Dehydro-D-gluconate + H+ + Nicotinamide adenine dinucleotide phosphate - reduced -> D-Gluconate + Nicotinamide adenine dinucleotide phosphate  (cytosol)
   Genes: k141_112531_flag_1_multi_3_0000_len_1816_1 or k141_534843_flag_1_multi_5_0000_len_2705_2
   Rhea 23936, 23937; KEGG R01740; MetaNetX MNXR95065

54. 5-keto-D-gluconate 5-reductase
   D-Gluconate + Nicotinamide adenine dinucleotide <-> 5-Dehydro-D-gluconate + H+ + Nicotinamide adenine dinucleotide - reduced  (cytosol)

55. Amylomaltase (maltohexaose), EC 2.4.1.25
   Maltose + Maltohexaose -> D-Glucose + Maltoheptaose  (cytosol)
   MetaNetX MNXR95803

56. Maltodextrin glucosidase (maltoheptaose), EC 3.2.1.20
   H2O + Maltoheptaose -> D-Glucose + Maltohexaose  (cytosol)
   Genes: k141_232048_flag_1_multi_2_0000_len_5125_4
   MetaNetX MNXR101623

57. Maltodextrin glucosidase (maltohexaose), EC 3.2.1.20
   H2O + Maltohexaose -> D-Glucose + Maltopentaose  (cytosol)
   Genes: k141_232048_flag_1_multi_2_0000_len_5125_4
   MetaNetX MNXR101622

58. Maltodextrin glucosidase (maltopentaose), EC 3.2.1.20, 3.2.1.74
   H2O + Maltopentaose -> D-Glucose + Maltotetraose  (cytosol)
   Genes: k141_232048_flag_1_multi_2_0000_len_5125_4
   MetaNetX MNXR101621

59. Maltodextrin glucosidase (maltotetraose)
   H2O + Maltotetraose -> D-Glucose + Maltotriose  (cytosol)
   Genes: k141_232048_flag_1_multi_2_0000_len_5125_4
   MetaNetX MNXR101620

60. Maltodextrin glucosidase (maltotriose), EC 3.2.1.20
   H2O + Maltotriose -> D-Glucose + Maltose  (cytosol)
   Genes: k141_232048_flag_1_multi_2_0000_len_5125_4
   MetaNetX MNXR101619

61. Maltodextrin phosphorylase (maltopentaose), EC 2.4.1.1
   Maltopentaose + Phosphate <-> D-Glucose 1-phosphate + Maltotetraose  (cytosol)
   Rhea 29647, 29648; MetaNetX MNXR101632

62. Maltodextrin phosphorylase (maltohexaose), EC 2.4.1.1
   Maltohexaose + Phosphate <-> D-Glucose 1-phosphate + Maltopentaose  (cytosol)
   Rhea 29683, 29684; MetaNetX MNXR101633

63. Formyl-CoA Transferase, EC 2.8.3.16
   Formyl-CoA(4-) + Oxalate <-> Formate + Oxalyl-CoA  (cytosol)
   Genes: k141_576170_flag_1_multi_4_0000_len_2394_1
   Rhea 16545, 16546; KEGG R07290; MetaNetX MNXR99616

64. Oxalyl-CoA decarboxylase, EC 4.1.1.8
   H+ + Oxalyl-CoA -> CO2 + Formyl-CoA(4-)  (cytosol)
   Rhea 19333, 19334; KEGG R01908; MetaNetX MNXR102239

Genes: k141_112531_flag_1_multi_3_0000_len_1816_1, k141_534843_flag_1_multi_5_0000_len_2705_2, k141_365026_flag_1_multi_3_0000_len_4320_2, k141_551544_flag_1_multi_2_0000_len_2954_2, k141_384466_flag_1_multi_4_0000_len_7788_5, k141_299774_flag_1_multi_2_0000_len_2161_1, k141_243575_flag_1_multi_3_0000_len_5041_4, k141_185905_flag_1_multi_3_0000_len_3276_1, k141_130663_flag_1_multi_3_0000_len_8161_2, k141_219887_flag_1_multi_3_0000_len_2093_1, k141_355126_flag_1_multi_3_0000_len_1693_2, k141_637735_flag_1_multi_3_0000_len_1785_1, k141_181745_flag_1_multi_3_9945_len_2887_1, k141_232565_flag_1_multi_3_0000_len_4162_2, k141_576170_flag_1_multi_4_0000_len_2394_1, k141_536226_flag_1_multi_4_0000_len_4543_7, k141_435749_flag_1_multi_2_0000_len_1543_1, k141_244569_flag_1_multi_3_0000_len_2939_1, k141_244569_flag_1_multi_3_0000_len_2939_2, k141_23417_flag_1_multi_3_0000_len_1586_2, k141_316269_flag_1_multi_1_0000_len_1736_1, k141_394308_flag_1_multi_6_0000_len_1895_2, k141_27675_flag_1_multi_2_9253_len_7187_2, k141_321856_flag_1_multi_4_0000_len_6433_2, k141_232048_flag_1_multi_2_0000_len_5125_4, k141_177587_flag_1_multi_3_0000_len_2340_2, k141_612644_flag_1_multi_3_0000_len_9603_8, k141_393670_flag_1_multi_4_0000_len_4031_2, k141_14465_flag_1_multi_2_0000_len_2740_3, k141_243669_flag_1_multi_4_0000_len_3203_2, k141_461779_flag_1_multi_3_0000_len_4530_5, k141_600765_flag_1_multi_5_0000_len_4821_4, k141_589336_flag_1_multi_3_0000_len_1709_1, k141_167132_flag_1_multi_4_0000_len_2406_2, k141_50993_flag_1_multi_4_0000_len_4099_3, k141_76213_flag_1_multi_2_0000_len_1760_1, k141_212733_flag_1_multi_3_0000_len_9587_7, k141_24666_flag_1_multi_3_0000_len_3088_1, k141_271288_flag_1_multi_2_0000_len_3534_4, k141_312924_flag_1_multi_3_0000_len_2142_1, k141_388997_flag_1_multi_2_0000_len_2094_2, k141_198533_flag_1_multi_2_0000_len_2869_2